Staphylococcus_aureus (RamanLab/Metabolic-Modelling-of-the-ISS-Microbiome): Phenylalanine metabolism
Organism: Staphylococcus aureus
3 reactions and 4 genes.
The model file names no subsystems; reactions are grouped by the subsystem or pathway that their identifiers have in BiGG, VMH, KEGG or MetaCyc, so a group may be only a fragment of its pathway.

- H2O + H+ + 2-Phenylacetamide <-> NH3 + PACT in the cytosol. 2-phenylacetamide amidohydrolase (EC 3.5.1.4), encoded by SAOUHSC_02259. KEGG R02540; MetaNetX MNXR141951, MNXR95813.
- NAD + CoA + Acetaldehyde <-> NADH + Acetyl-CoA + H+ in the cytosol. acetaldehyde:NAD+ oxidoreductase (CoA-acetylating) (EC 1.2.1.10), encoded by SAOUHSC_00113. Rhea 23291; KEGG R00228; MetaNetX MNXR95210.
- 2-Oxoglutarate + L-Phenylalanine <-> L-Glutamate + Phenylpyruvate in the cytosol. L-Phenylalanine:2-oxoglutarate aminotransferase (EC 2.6.1.1, 2.6.1.5, 2.6.1.58, 2.6.1.9, 2.6.1.57), encoded by SAOUHSC_03012 and SAOUHSC_00733. Rhea 25155; KEGG R00694; MetaNetX MNXR126234, MNXR138701.

Genes: SAOUHSC_02259, SAOUHSC_00113, SAOUHSC_03012, SAOUHSC_00733